Benzoate degradation in Bacillus cereus (strain B4264)
Subsystem of Path2Models BMID000000141991, a genome-scale metabolic model of Bacillus cereus (strain B4264). It holds 12 reactions and 21 genes.
The model assigns no subsystems; reactions are grouped by the KEGG pathway of their KEGG reaction, so a group may be only a fragment of its pathway. Arrows are two-way because the pipeline did not curate directions.

- H2O + crotonoyl-CoA(4-) <-> (S)-3-hydroxybutanoyl-CoA(4-) in the intracellular. (S)-3-Hydroxybutanoyl-CoA hydro-lyase (EC 4.2.1.-, 4.2.1.116, 4.2.1.17, 4.2.1.55), encoded by BCB4264_A4632 or MetaCyc_GI1K_928_MONOMER or MetaCyc_GI1K_2493_MONOMER or MetaCyc_GI1K_4589_MONOMER.
- H(+) + acetoacetyl-CoA(4-) + NADPH <-> (S)-3-hydroxybutanoyl-CoA(4-) + NADP(+) in the intracellular. (S)-3-Hydroxybutanoyl-CoA:NADP+ oxidoreductase (EC 1.1.1.157, 1.1.1.35), encoded by BCB4264_A5466 or BCB4264_A5150.
- CoA + acetoacetyl-CoA(4-) <-> 2 acetyl-CoA(4-) in the intracellular. Acetyl-CoA:acetyl-CoA C-acetyltransferase (EC 2.3.1.16, 2.3.1.9), encoded by BCB4264_A3735 or BCB4264_A4129 or BCB4264_A5467.
- CoA + 3-oxopimeloyl-CoA(5-) <-> acetyl-CoA(4-) + glutaryl-CoA(5-) in the intracellular. R05586 (EC 2.3.1.-), encoded by BCB4264_A1401.
- CoA + 3-oxoadipyl-CoA(5-) <-> acetyl-CoA(4-) + succinyl-CoA(5-) in the intracellular. Succinyl-CoA:acetyl-CoA C-acyltransferase (EC 2.3.1.-, 2.3.1.16, 2.3.1.174), encoded by BCB4264_A5149.
- H(+) + NADH(2-) + acetyl-CoA(4-) <-> CoA + acetaldehyde + NAD(+) in the intracellular. acetaldehyde:NAD+ oxidoreductase (CoA-acetylating) (EC 1.2.1.10), encoded by BCB4264_A4490 or MetaCyc_GI1K_1329_MONOMER or MetaCyc_GI1K_2253_MONOMER or MetaCyc_GI1K_2818_MONOMER.
- H2O + 4-hydroxybenzoyl-CoA(4-) <-> H(+) + CoA + 4-hydroxybenzoate in the intracellular. 4-Hydroxybenzoyl-CoA hydrolase (EC 3.1.2.23), encoded by MetaCyc_GI1K_3685_MONOMER or MetaCyc_GI1K_4580_MONOMER.
- H(+) + 3-carboxy-cis,cis-muconate(3-) <-> 2-(carboxylatomethyl)-5-oxo-2,5-dihydro-2-furoate(2-) in the intracellular. 2-Carboxy-2,5-dihydro-5-oxofuran-2-acetate lyase (decyclizing) (EC 5.5.1.2), encoded by MetaCyc_GI1K_338_MONOMER.
- H(+) + 2-(carboxylatomethyl)-5-oxo-2,5-dihydro-2-furoate(2-) <-> CO(2) + 5-oxo-4,5-dihydro-2-furylacetate in the intracellular. 4-Carboxymuconolactone carboxy-lyase (EC 4.1.1.44), encoded by MetaCyc_GI1K_2816_MONOMER.
- H2O + 5-oxo-4,5-dihydro-2-furylacetate <-> H(+) + 3-oxoadipate in the intracellular. 4-carboxymethylbut-3-en-4-olide enol-lactonohydrolase (EC 3.1.1.24), encoded by MetaCyc_GI1K_3276_MONOMER.
- 2 H(+) + 3-carboxy-cis,cis-muconate(3-) <-> 3,4-dihydroxybenzoate + dioxygen in the intracellular. Protocatechuate:oxygen 3,4-oxidoreductase (decyclizing) (EC 1.13.11.3), no gene assigned.
- (3E)-2-oxohex-3-enedioate <-> (3E)-2-oxohex-3-enedioate in the intracellular. R03966 (EC 5.3.2.-, 5.3.2.6), encoded by BCB4264_A5500.